Model Exported from COBRA Toolbox (emilpaulitz/PCM): MetaCyc:L-valine biosynthesis
Organism: an organism or community that the file does not name
5 reactions and 4 genes.

reaction | equation | compartment | EC | gene rule | PMID
R01214: L-Valine:2-oxoglutarate aminotransferase | alpha-Ketoglutarate, 2-Oxoglutarate + L-Valine ⇌ Glutamate + 3-Methyl-2-oxobutanoate | chloroplast | 2.6.1.42 | ATAre_1_3G44870 | -
R04441: (R)-2,3-Dihydroxy-3-methylbutanoate hydro-lyase | (R)-2,3-dihydroxy-3-methylbutanoate ⇌ H2O, water + 3-Methyl-2-oxobutanoate | chloroplast | 4.2.1.9 | ATAre_1_3G32980 | -
R00006: pyruvate:pyruvate acetaldehydetransferase (decarboxylating); | 2 Pyruvate + H+, proton → CO2, carbon dioxide + 2-Acetolactate | chloroplast | 2.2.1.6 | ATAre_1_3G43800 | -
R03051: 2,3-Dihydroxy-3-methylbutanoate:NADP+ oxidoreductase (isomerizing) | NADPH + H+, proton + 2-Acetolactate ⇌ NADP+ + (R)-2,3-dihydroxy-3-methylbutanoate | chloroplast | 1.1.1.86 | ATAre_1_3G53410 | -
R04439: (R)-2,3-dihydroxy-3-methylbutanoate:NADP+ oxidoreductase (isomerizing) | NADP+ + (R)-2,3-dihydroxy-3-methylbutanoate ⇌ NADPH + H+, proton + 2-Acetolactate | chloroplast | 1.1.1.86 | ATAre_1_3G53410 | -

Genes: ATAre_1_3G43800, ATAre_1_3G44870, ATAre_1_3G53410, ATAre_1_3G32980